Pathway: Tryptophan metabolism - Colwellia sp. Arc7-635
KEGG pathway cov00380
Organism: Colwellia sp. Arc7-635 (Prokaryotes > Bacteria > other Gammaproteobacteria > Colwellia)
The steps and any description are KEGG's general ones. This genome's genes are matched to them by orthology.
Class: Metabolism > Amino acid metabolism

Tryptophan metabolism, tryptophan => kynurenine => 2-aminomuconate (module M00038, partly present)
1. L-Tryptophan => L-Formylkynurenine. L-Tryptophan + Oxygen <=> L-Formylkynurenine (R00678, EC 1.13.11.11). Catalysed by tryptophan 2,3-dioxygenase: kynA (EKO29_05065).
2. L-Formylkynurenine => L-Kynurenine. Reaction R01959. No gene is listed for this step.
3. L-Kynurenine => 3-Hydroxy-L-kynurenine. L-Kynurenine + Oxygen + NADPH + H+ <=> 3-Hydroxy-L-kynurenine + NADP+ + H2O (R01960, EC 1.14.13.9). Catalysed by kynurenine 3-monooxygenase: EKO29_05070.
4. 3-Hydroxy-L-kynurenine => 3-Hydroxyanthranilate. 3-Hydroxy-L-kynurenine + H2O <=> 3-Hydroxyanthranilate + L-Alanine (R02668, EC 3.7.1.3). Catalysed by kynureninase: kynU (EKO29_05075).
5. 3-Hydroxyanthranilate => 2-Amino-3-carboxymuconate semialdehyde. 3-Hydroxyanthranilate + Oxygen <=> 2-Amino-3-carboxymuconate semialdehyde (R02665, EC 1.13.11.6). Catalysed by 3-hydroxyanthranilate 3,4-dioxygenase: EKO29_05090.
6. 2-Amino-3-carboxymuconate semialdehyde => 2-Aminomuconate semialdehyde. 2-Amino-3-carboxymuconate semialdehyde <=> 2-Aminomuconate semialdehyde + CO2 (R04323, EC 4.1.1.45). Catalysed by aminocarboxymuconate-semialdehyde decarboxylase: EKO29_05085.
7. 2-Aminomuconate semialdehyde => 2-Aminomuconate. 2-Aminomuconate semialdehyde + NAD+ + H2O <=> 2-Aminomuconate + H+ + NADH (R03889, EC 1.2.1.32). Catalysed by aminomuconate-semialdehyde/2-hydroxymuconate-6-semialdehyde dehydrogenase: EKO29_05100.

Further reactions
3-Hydroxyanthranilate => Cinnavalininate. 2 3-Hydroxyanthranilate + 4 Oxygen <=> Cinnavalininate + 2 Superoxide + 2 Hydrogen peroxide + 2 H+ (R02670, EC 1.11.1.21, 1.11.1.6). Catalysed by catalase: EKO29_05555; catalase-peroxidase: katG (EKO29_13075).
Indole-3-acetaldehyde => Indole-3-acetate. Indole-3-acetaldehyde + NAD+ + H2O <=> Indole-3-acetate + NADH + H+ (R02678, EC 1.2.1.3). Catalysed by aldehyde dehydrogenase (NAD+): EKO29_12365.
3-Indoleacetonitrile => Indole-3-acetate. 3-Indoleacetonitrile + 2 H2O <=> Indole-3-acetate + Ammonia (R03093, EC 3.5.5.1). Catalysed by nitrilase: EKO29_10315.
L-Formylkynurenine => Formylanthranilate. L-Formylkynurenine + H2O <=> Formylanthranilate + L-Alanine (R03936, EC 3.7.1.3). Catalysed by kynureninase: kynU.
L-Kynurenine => Anthranilate. L-Kynurenine + H2O <=> Anthranilate + L-Alanine (R00987, EC 3.7.1.3). Catalysed by kynureninase: kynU.
2-Oxoadipate => Glutaryl-CoA. 2-Oxoadipate + CoA + NAD+ <=> Glutaryl-CoA + CO2 + NADH + H+ (R01933, EC 1.2.1.-). Catalysed by dihydrolipoyl dehydrogenase: lpdA (EKO29_17870); 2-oxoglutarate dehydrogenase E2 component (dihydrolipoamide succinyltransferase): odhB (EKO29_09015).
Glutaryl-CoA => Crotonoyl-CoA. Glutaryl-CoA + Electron-transferring flavoprotein <=> Crotonoyl-CoA + Reduced electron-transferring flavoprotein + CO2 (R02488, EC 1.3.8.6). Catalysed by glutaryl-CoA dehydrogenase: EKO29_03725.
Crotonoyl-CoA => (S)-3-Hydroxybutanoyl-CoA. (S)-3-Hydroxybutanoyl-CoA <=> Crotonoyl-CoA + H2O (R03026, EC 4.2.1.17). Catalysed by 3-hydroxyacyl-CoA dehydrogenase / enoyl-CoA hydratase / 3-hydroxybutyryl-CoA epimerase / enoyl-CoA isomerase: fadB (EKO29_02945).
(S)-3-Hydroxybutanoyl-CoA => Acetoacetyl-CoA. (S)-3-Hydroxybutanoyl-CoA + NAD+ <=> Acetoacetyl-CoA + NADH + H+ (R01975, EC 1.1.1.35). Catalysed by 3-hydroxyacyl-CoA dehydrogenase / enoyl-CoA hydratase / 3-hydroxybutyryl-CoA epimerase / enoyl-CoA isomerase: fadB.
Acetoacetyl-CoA => Acetyl-CoA. 2 Acetyl-CoA <=> CoA + Acetoacetyl-CoA (R00238, EC 2.3.1.9). Catalysed by acetyl-CoA C-acetyltransferase: EKO29_09910, EKO29_12755.
2-Aminomuconate => gamma-Oxalocrotonate. 2-Aminomuconate + H2O <=> gamma-Oxalocrotonate + Ammonia (R03887, EC 3.5.99.5). Catalysed by 2-aminomuconate deaminase: EKO29_05095.
5-Hydroxyindoleacetaldehyde => 5-Hydroxyindoleacetate. 5-Hydroxyindoleacetaldehyde + NAD+ + H2O <=> 5-Hydroxyindoleacetate + H+ + NADH (R04903, EC 1.2.1.3). Catalysed by aldehyde dehydrogenase (NAD+): EKO29_12365.
